Alanine, aspartate and glutamate metabolism in Helicobacter pylori ELS37
Subsystem of Path2Models BMID000000141035, a genome-scale metabolic model of Helicobacter pylori ELS37. It holds 22 reactions and 13 genes.
The model assigns no subsystems; reactions are grouped by the KEGG pathway of their KEGG reaction, so a group may be only a fragment of its pathway. Arrows are two-way because the pipeline did not curate directions.

reaction | equation | compartment | EC | gene rule | PMID
MNXR514_i: N6-(1,2-dicarboxyethyl)AMP AMP-lyase (fumarate-forming) | AMP + fumarate(2-) <=> N(6)-(1,2-dicarboxylatoethyl)-AMP(4-) | intracellular | 4.3.2.2 | HPELS_01110 | -
MNXR54990_i: IMP:L-aspartate ligase (GDP-forming) | H(+) + IMP(2-) + L-aspartate(1-) + GTP <=> 2 H(+) + GDP(2-) + N(6)-(1,2-dicarboxylatoethyl)-AMP(4-) + phosphate | intracellular | 6.3.4.4 | HPELS_05485 | -
MNXR33037_i: hydrogen-carbonate:L-glutamine amido-ligase (ADP-forming, carbamate-phosphorylating) | H2O + 2 ATP + L-glutamine zwitterion + bicarbonate <=> 2 H(+) + carbamoyl phosphate(2-) + 2 ADP + L-glutamate + phosphate | intracellular | 6.3.5.5 | HPELS_06415 | -
MNXR856_i: carbamoyl-phosphate:L-aspartate carbamoyltransferase | H(+) + N-carbamoyl-L-aspartate(2-) + phosphate <=> carbamoyl phosphate(2-) + L-aspartate(1-) | intracellular | 2.1.3.2 | HPELS_04945 | -
MNXR842_i: L-Asparagine amidohydrolase | NH4(+) + L-aspartate(1-) <=> L-asparagine zwitterion + H2O | intracellular | 3.5.1.1, 3.5.1.38, 3.5.5.4 | HPELS_02920 | -
MNXR844_i: L-aspartate:ammonia ligase (AMP-forming) | H(+) + diphosphate(3-) + AMP + L-asparagine zwitterion <=> NH4(+) + ATP + L-aspartate(1-) | intracellular | 6.3.1.1, 6.3.5.4 | HPELS_02920 | -
MNXR32641_i: L-Aspartate:2-oxoglutarate aminotransferase | oxaloacetate + L-glutamate <=> 2-oxoglutarate + L-aspartate(1-) | intracellular | 2.6.1.1 | HPELS_03175 | -
MNXR33333_i: L-Glutamate:NADP+ oxidoreductase (deaminating) | H2O + NADP(+) + L-glutamate <=> H(+) + NH4(+) + 2-oxoglutarate + NADPH | intracellular | 1.4.1.13, 1.4.1.2, 1.4.1.3, 1.4.1.4 | HPELS_01325 or HPELS_03175 | -
MNXR32818_i: L-glutamate:NAD+ oxidoreductase (deaminating) | H2O + NAD(+) + L-glutamate <=> H(+) + NADH(2-) + NH4(+) + 2-oxoglutarate | intracellular | 1.4.1.2, 1.4.1.3, 1.4.1.4 | HPELS_01325 or HPELS_03175 | -
MNXR31608_i: L-glutamate:NAD+ oxidoreductase (transaminating) | H(+) + NADH(2-) + 2-oxoglutarate + L-glutamine zwitterion <=> NAD(+) + 2 L-glutamate | intracellular | 1.4.1.14 | HPELS_01325 or HPELS_03175 | -
MNXR32767_i: L-Glutamate:ammonia ligase (ADP-forming) | H(+) + L-glutamine zwitterion + ADP + phosphate <=> NH4(+) + ATP + L-glutamate | intracellular | 6.3.1.2 | HPELS_03920 | -
MNXR32068_i: (S)-1-pyrroline-5-carboxylate:NAD+ oxidoreductase | 2 H2O + (S)-1-pyrroline-5-carboxylate + NAD(+) <=> H(+) + NADH(2-) + L-glutamate | intracellular | 1.5.1.-, 1.5.1.12 | HPELS_00275 | -
MNXR32829_i: (S)-1-pyrroline-5-carboxylate:NADP+ oxidoreductase | 2 H2O + (S)-1-pyrroline-5-carboxylate + NADP(+) <=> H(+) + NADPH + L-glutamate | intracellular | 1.5.1.12 | HPELS_00275 | -
MNXR37162_i: L-glutamine:D-fructose-6-phosphate isomerase (deaminating) | L-glutamine zwitterion + beta-D-fructofuranose 6-phosphate(2-) <=> 2-ammonio-2-deoxy-D-glucopyranose 6-phosphate(1-) + L-glutamate | intracellular | 2.6.1.16 | HPELS_07880 or HPELS_06545 | -
MNXR32746_i: L-Glutamine amidohydrolase | H2O + L-glutamine zwitterion <=> NH4(+) + L-glutamate | intracellular | 1.4.1.13, 1.4.7.1, 3.5.1.2, 3.5.1.38, 4.3.3.6, 6.3.5.4, 6.3.5.5 | HPELS_03920 | -
MNXR33036_i: L-aspartate:L-glutamine amido-ligase (AMP-forming) | H2O + ATP + L-glutamine zwitterion + L-aspartate(1-) <=> H(+) + diphosphate(3-) + AMP + L-asparagine zwitterion + L-glutamate | intracellular | 6.3.5.4 | HPELS_02920 | -
MNXR31609_i: L-Glutamate:NADP+ oxidoreductase (transaminating) | H(+) + 2-oxoglutarate + L-glutamine zwitterion + NADPH <=> NADP(+) + 2 L-glutamate | intracellular | 1.4.1.13 | HPELS_01325 or HPELS_03175 | -
MNXR32635_i: L-Alanine:2-oxoglutarate aminotransferase | pyruvate + L-glutamate <=> 2-oxoglutarate + L-alanine zwitterion | intracellular | 2.6.1.2 | HPELS_07930 or HPELS_03175 | -
MNXR621_i: L-Alanine:NAD+ oxidoreductase (deaminating) | H2O + L-alanine zwitterion + NAD(+) <=> H(+) + NADH(2-) + NH4(+) + pyruvate | intracellular | 1.4.1.1 | HPELS_07930 | -
MNXR869_i: L-Aspartate ammonia-lyase | NH4(+) + fumarate(2-) <=> L-aspartate(1-) | intracellular | 3.5.1.38, 4.3.1.1 | HPELS_03290 | -
MNXR14595_i: L-alanine:oxaloacetate aminotransferase | pyruvate + L-aspartate(1-) <=> L-alanine zwitterion + oxaloacetate | intracellular | 2.6.1.12 | HPELS_07930 | -
MNXR574_i: L-Alanine:glyoxylate aminotransferase | pyruvate + glycine <=> L-alanine zwitterion + glyoxylate | intracellular | 2.6.1.44 | HPELS_07930 | -